Folate metabolism in Escherichia coli KTE184
Subsystem of AGORA2 Escherichia coli KTE184, a genome-scale metabolic model of Escherichia coli KTE184, version 2.01. It holds 29 reactions and 32 genes.

1. 4-amino-4-deoxychorismate synthase, EC 2.6.1.85
   chorismate + L-glutamine => 4-amino-4-deoxychorismate + L-glutamate  (cytosol)
   Genes: 1181730.3.233_21.peg or 1181730.3.3195_22.peg
   MetaNetX MNXR30623

2. 4-aminobenzoate synthase, EC 4.1.3.38
   4-amino-4-deoxychorismate => 4-Aminobenzoate + proton + Pyruvate  (cytosol)
   Genes: 1181730.3.2531.peg
   MetaNetX MNXR467

3. dihydropteroate synthase, EC 2.5.1.15
   2-Amino-4-hydroxy-6-hydroxymethyl-7,8-dihydropteridine + 4-Aminobenzoate => Dihydropteroate + Water  (cytosol)
   Genes: (WP_000764731.1 or A13E_RS00435) or WP_000445231.1
   MetaNetX MNXR1587

4. dihydrofolate synthase, EC 6.3.2.12
   ATP + Dihydropteroate + L-glutamate => ADP + 7,8-Dihydrofolate + proton + hydrogenphosphate  (cytosol)
   Genes: 1181730.3.3792_11_19.peg
   MetaNetX MNXR32670

5. dihydrofolate reductase, EC 1.5.1.3
   7,8-Dihydrofolate + Nicotinamide adenine dinucleotide phosphate <=> Folate + Nicotinamide adenine dinucleotide phosphate - reduced  (cytosol)
   Genes: A13E_RS08915 or (A13E_RS16605 or WP_000624375.1)
   MetaNetX MNXR2269

6. Dihydrofolate Reductase, EC 1.5.1.3
   7,8-Dihydrofolate + proton + Nicotinamide adenine dinucleotide phosphate - reduced <=> Nicotinamide adenine dinucleotide phosphate + 5,6,7,8-Tetrahydrofolate  (cytosol)
   Genes: 1181730.3.1370_12.peg
   Rhea 15012; KEGG R00939; MetaNetX MNXR97401

7. 5-Formyltetrahydrofolate:L-glutamate N-formiminotransferase
   5-formyltetrahydrofolate(2-) + L-glutamate <=> proton + N-Formyl-L-glutamate + 5,6,7,8-Tetrahydrofolate  (cytosol)
   Genes: WP_000004454.1 or A13E_RS22320

8. TetrahydrofolateL-glutamate gamma-ligase (ADP-forming), EC 6.3.2.17
   ATP + L-glutamate + 5,6,7,8-Tetrahydrofolate => ADP + proton + hydrogenphosphate + Tetrahydrofolyl-[Glu](2)  (cytosol)
   Genes: 1181730.3.3792_11_19.peg
   MetaNetX MNXR82872

9. Glutamate formiminotransferase (EC 2.1.2.5) @ Glutamate formyltransferase
   5-Formiminotetrahydrofolate + L-glutamate <=> N-Formimidoyl-L-glutamate + proton + 5,6,7,8-Tetrahydrofolate  (cytosol)
   Genes: WP_000004454.1 or A13E_RS22320
   MetaNetX MNXR32839

10. Glycine Cleavage System, EC 2.1.2.10
   Glycine + Nicotinamide adenine dinucleotide + 5,6,7,8-Tetrahydrofolate => Carbon dioxide + 5,10-Methylenetetrahydrofolate + Nicotinamide adenine dinucleotide - reduced + Ammonium  (cytosol)
   Genes: A13E_RS04055 or WP_001028614.1
   MetaNetX MNXR83036

11. methylenetetrahydrofolate reductase NADPH2, EC 1.5.1.20
   5-Methyltetrahydrofolate + Nicotinamide adenine dinucleotide phosphate <=> 2 proton + 5,10-Methylenetetrahydrofolate + Nicotinamide adenine dinucleotide phosphate - reduced  (cytosol)
   Genes: A13E_RS19080 or WP_000007523.1
   MetaNetX MNXR3645

12. Methylenetetrahydrofolate Dehydrogenase (NADP), EC 1.5.1.5
   5,10-Methylenetetrahydrofolate + Nicotinamide adenine dinucleotide phosphate <=> 5,10-Methenyltetrahydrofolate + Nicotinamide adenine dinucleotide phosphate - reduced  (cytosol)
   Genes: A13E_RS14095 and A13E_RS14095
   Rhea 22815; KEGG R01220; MetaNetX MNXR101749

13. aminomethyltransferase
   5-formyltetrahydrofolate(2-) + proton <=> Water + 5,10-Methenyltetrahydrofolate  (cytosol)
   Genes: A13E_RS04055 or WP_001028614.1
   MetaNetX MNXR2272

14. Methenyltetrahydrofolate Cyclohydrolase, EC 3.5.4.9
   Water + 5,10-Methenyltetrahydrofolate <=> 10-Formyltetrahydrofolate + proton  (cytosol)
   Genes: A13E_RS14095 and A13E_RS14095
   Rhea 23703; KEGG R01655; MetaNetX MNXR101748

15. Folylpolyglutamate Synthetase (10Fthf), EC 6.3.2.17
   10-Formyltetrahydrofolate + ATP + 4 L-glutamate => 10-formyltetrahydrofolate-[Glu](5) + ADP + 3 Water + proton + hydrogenphosphate  (cytosol)
   Genes: A13E_RS05115 and A13E_RS05115
   MetaNetX MNXR81305

16. formyltetrahydrofolate deformylase, EC 3.5.1.10
   10-Formyltetrahydrofolate + Water => Formate + proton + 5,6,7,8-Tetrahydrofolate  (cytosol)
   Genes: WP_000555849.1 or A13E_RS10545
   MetaNetX MNXR2317

17. rxn03005
   N2-Formyl-N1-(5-phospho-D-ribosyl)glycinamide + 2 proton + 5,6,7,8-Tetrahydrofolate <=> N1-(5-Phospho-D-ribosyl)glycinamide + Water + 5,10-Methenyltetrahydrofolate  (cytosol)
   Genes: A13E_RS04055 or WP_001028614.1

18. dihydropteroate synthase, EC 2.5.1.15
   2-Amino-4-hydroxy-6-hydroxymethyl-7,8-dihydropteridine diphosphate + 4-Aminobenzoate => Dihydropteroate + Diphosphate  (cytosol)
   Genes: 1181730.3.4806.peg
   MetaNetX MNXR69004

19. alkaline phosphatase (Dihydroneopterin), EC 3.1.3.1
   7,8-dihydroneopterin 3-triphosphate(4-) + 3 Water => Dihydroneopterin + 2 proton + 3 hydrogenphosphate  (cytosol)
   Genes: A13E_RS14820 or WP_001351506.1
   MetaNetX MNXR603

20. dihydroneopterin aldolase, EC 4.1.2.25
   Dihydroneopterin => 2-Amino-4-hydroxy-6-hydroxymethyl-7,8-dihydropteridine + glycolaldehyde  (cytosol)
   Genes: 1181730.3.4684_7.peg
   MetaNetX MNXR1567

21. 2-amino-4-hydroxy-6-hydroxymethyldihydropteridine diphosphokinase, EC 2.7.6.3
   2-Amino-4-hydroxy-6-hydroxymethyl-7,8-dihydropteridine + ATP => 2-Amino-4-hydroxy-6-hydroxymethyl-7,8-dihydropteridine diphosphate + AMP + proton  (cytosol)
   Genes: 1181730.3.1465.peg
   MetaNetX MNXR55638

22. Meso-diaminopimelate D-dehydrogenase, EC 1.4.1.16
   meso-2,6-Diaminoheptanedioate + Water + Nicotinamide adenine dinucleotide phosphate <=> proton + L-2-Amino-6-oxopimelate + Nicotinamide adenine dinucleotide phosphate - reduced + Ammonium  (cytosol)
   Genes: 1181730.3.4332.peg
   MetaNetX MNXR93769

23. Dihydroneopterin triphosphate pyrophosphatase, EC 3.6.1.-
   7,8-dihydroneopterin 3-triphosphate(4-) + Water => Dihydroneopterin monophosphate + proton + Diphosphate  (cytosol)
   MetaNetX MNXR1717

24. Dihydroneopterin monophosphate dephosphorylase, EC 3.6.1.-
   Dihydroneopterin monophosphate + Water => Dihydroneopterin + hydrogenphosphate  (cytosol)
   MetaNetX MNXR1716

25. 5-Formethyltetrahydrofolate Cyclo-Ligase, EC 6.3.3.2
   5-formyltetrahydrofolate(2-) + ATP => ADP + 5,10-Methenyltetrahydrofolate + hydrogenphosphate  (cytosol)
   Genes: A13E_RS02150 or WP_001593666.1
   Rhea 10491; KEGG R02301; MetaNetX MNXR99668

26. GTP 7, 8-8, 9-Dihydrolase, EC 3.5.4.16
   GTP + Water => Formamidopyrimidine nucleoside triphosphate  (cytosol)
   Genes: A13E_RS05845 or (WP_001593808.1 or A13E_RS20460)
   MetaNetX MNXR2834

27. Formamidopyrimidine Nucleoside Triphosphate 7, 8-8, 9-Dihydrolase, EC 3.5.4.16
   Formamidopyrimidine nucleoside triphosphate + Water => 2,5-Diaminopyrimidine nucleoside triphosphate + Formate + proton  (cytosol)
   Genes: A13E_RS05845 or (WP_001593808.1 or A13E_RS20460)
   MetaNetX MNXR85297

28. GTP 7, 8-8, 9-Dihydrolase, EC 3.5.4.16
   2,5-Diaminopyrimidine nucleoside triphosphate => 2,5-Diamino-6-(5-triphosphoryl-3,4-trihydroxy-2-oxopentyl)- amino-4-oxopyrimidine  (cytosol)
   Genes: A13E_RS05845 or (A13E_RS20460 or WP_001593808.1)
   MetaNetX MNXR74388

29. 2-Amino-4-Hydroxy-6- (Erythro-1, 2, 3-Trihydroxypropyl) Dihydropteridine Triphosphate 7, 8-8, 9-Dihydrolase, EC 3.5.4.16
   7,8-dihydroneopterin 3-triphosphate(4-) + Water => 2,5-Diamino-6-(5-triphosphoryl-3,4-trihydroxy-2-oxopentyl)- amino-4-oxopyrimidine  (cytosol)
   Genes: A13E_RS05845 or (A13E_RS20460 or WP_001593808.1)
   MetaNetX MNXR74304

Genes: WP_000004454.1, A13E_RS22320, 1181730.3.2531.peg, 1181730.3.233_21.peg, 1181730.3.3195_22.peg, A13E_RS14820, WP_001351506.1, 1181730.3.4332.peg, A13E_RS08915, A13E_RS16605, WP_000624375.1, 1181730.3.1370_12.peg, 1181730.3.3792_11_19.peg, 1181730.3.4684_7.peg, WP_000764731.1, A13E_RS00435, WP_000445231.1, 1181730.3.4806.peg, A13E_RS04055, WP_001028614.1, A13E_RS05115, A13E_RS02150, WP_001593666.1, WP_000555849.1, A13E_RS10545, 1181730.3.1465.peg, A13E_RS19080, WP_000007523.1, A13E_RS14095, A13E_RS05845, WP_001593808.1, A13E_RS20460